A KEGG organism pathway
Organism: Streptomyces noursei ATCC 11455 (Prokaryotes > Bacteria > Actinomycetota > Streptomyces)
Genes are placed on KEGG's reference pathway by orthology. The organism may not use every step.

Interactions and regulation (reference wiring, genes placed by orthology):
- Orthophosphate is linked to the complex of pstB + SNOUR_18575 [pstA] + SNOUR_18570 [pstC] + pstS/SNOUR_18565 [pstS] (relation type not given).
- Teichoic acid is linked to the complex of SNOUR_08885 [tagH]/SNOUR_25520 [tagH] + SNOUR_08890 [tagG]/SNOUR_25525 [tagG] (relation type not given).
- Alkanesulfonate is linked to the complex of ssuB1/SNOUR_11660 [ssuB]/SNOUR_35835 [ssuB] + SNOUR_08020 [ssuC]/SNOUR_11665 [ssuC]/SNOUR_35840 [ssuC] + SNOUR_08030 [ssuA]/SNOUR_11655 [ssuA]/SNOUR_35845 [ssuA] (relation type not given).
- Hemine is linked to the complex of SNOUR_11815 [hrtA] + SNOUR_11810 [hrtB] (relation type not given).
- Oleandomycin is linked to the complex of SNOUR_29200 [oleC4] + SNOUR_29195 [oleC5] (relation type not given).
- Spermidine/Putrescine is linked to the complex of potA + SNOUR_13410 [potB] + SNOUR_13405 [potC] + SNOUR_13420 [potD]/SNOUR_13445 [potD] (relation type not given).
- Thiamine is linked to the complex of fbpC + SNOUR_13520 [thiP] + SNOUR_13525 [thiB] (relation type not given).
- Molybdate is linked to the complex of SNOUR_35190 [modC] + SNOUR_35185 [modA] (relation type not given).
- L-Glutamate is linked to the complex of gluA + SNOUR_10960 [gluD]/SNOUR_12890 [gluD] + SNOUR_10965 [gluC]/SNOUR_12885 [gluC] + SNOUR_10970 [gluB]/SNOUR_12880 [gluB]/SNOUR_17960 [gluB] (relation type not given).
- 2-Aminoethylphosphonate is linked to the complex of SNOUR_26165 [phnV] + phnT + phnS + SNOUR_26160 [phnU] (relation type not given).
- Maltose/Maltodextrin is linked to sugC (relation type not given).
- Betaine/Choline/L-Proline is linked to the complex of SNOUR_17085 [proV]/SNOUR_32290 [proV] + SNOUR_32295 [proW]/SNOUR_17075 [proW] + SNOUR_17070 [proX] (relation type not given).
- Betaine/Choline/L-Proline is linked to the complex of SNOUR_19045 [opuA]/SNOUR_21730 [opuA]/SNOUR_25840 [opuA] + SNOUR_19035 [opuBD] group (SNOUR_19035 [opuBD], SNOUR_19040 [opuBD], SNOUR_21715 [opuBD], SNOUR_21720 [opuBD], SNOUR_25835 [opuBD], SNOUR_25845 [opuBD]) + SNOUR_19030 [opuC]/SNOUR_21725 [opuC]/SNOUR_25830 [opuC] (relation type not given).
- Galactose oligosaccharide/Cyclomaltodextrin/Maltodextrin is linked to the complex of sugC + SNOUR_29290 [ganQ] + SNOUR_29285 [ganP] + SNOUR_29280 [cycB] (relation type not given).
- L-Valine/L-Leucine/L-Isoleucine is linked to the complex of livF + livG + SNOUR_30365 [livM] + SNOUR_30370 [livH] + SNOUR_17595 [livK]/SNOUR_30375 [livK] (relation type not given).
- Melibiose/Raffinose/Isomaltotriose is linked to sugC (relation type not given).
- Mannitol/D-Sorbitol is linked to the complex of sugC + SNOUR_33875 [smoG] + SNOUR_33880 [smoF] + SNOUR_33885 [smoE] (relation type not given).
- D-Methionine is linked to the complex of metN2/SNOUR_23945 [metN]/SNOUR_32645 [metN] + SNOUR_03940 [metI]/SNOUR_23940 [metI]/SNOUR_32650 [metI] + SNOUR_03950 [metQ]/SNOUR_23935 [metQ]/SNOUR_32655 [metQ] (relation type not given).
- Sucrose/Maltose/alpha,alpha-Trehalose is linked to the complex of SNOUR_25625 [aglE] + sugC + SNOUR_25615 [aglG] + SNOUR_25620 [aglF] (relation type not given).
- Oligopeptide is linked to the complex of ykfD + SNOUR_15915 [oppD] + SNOUR_15920 [oppC] + SNOUR_15925 [oppB] + SNOUR_15930 [oppA] (relation type not given).
- alpha,alpha-Trehalose/Maltose is linked to SNOUR_30970 [thuE] (relation type not given).
- N-Acetyl-D-glucosamine is linked to the complex of SNOUR_12005 [ngcG] + SNOUR_12010 [ngcF] + SNOUR_12015 [ngcE] (relation type not given).
- Cellobiose is linked to sugC (relation type not given).
- Chitobiose is linked to the complex of SNOUR_06485 [chiG] + SNOUR_06480 [chiF] + SNOUR_06475 [chiE] (relation type not given).
- alpha-1,5-L-Arabinobiose/alpha-1,5-L-Arabinotriose/alpha-1,5-L-Arabinotetraose is linked to sugC (relation type not given).
- Chitobiose is linked to the complex of SNOUR_04220 [dasC]/SNOUR_15315 [dasC]/SNOUR_42940 [dasC] + SNOUR_04225 [dasB]/SNOUR_15320 [dasB]/SNOUR_42945 [dasB] + SNOUR_04230 [dasA]/SNOUR_15325 [dasA]/SNOUR_42950 [dasA] + sugC (relation type not given).
- Coelichelin/Fe-enterobactin is linked to the complex of SNOUR_10850 [desE] group (SNOUR_10850 [desE], SNOUR_28880 [desE], SNOUR_31355 [desE], SNOUR_17900 [fagD], SNOUR_28795 [fagD], SNOUR_40785 [fagD]) + SNOUR_17885 [fepD] group (SNOUR_17885 [fepD], SNOUR_28885 [fepD], SNOUR_31360 [fepD], SNOUR_40780 [fepD]) + cbrD/fepC/SNOUR_17895 [fepC] + SNOUR_17890 [fepG] group (SNOUR_17890 [fepG], SNOUR_28890 [fepG], SNOUR_31365 [fepG], SNOUR_40775 [fepG]) (relation type not given).
- D-Glucose/D-Mannose is linked to sugC (relation type not given).
- Adenosine/Inosine/Uridine is linked to the complex of SNOUR_16835 [bmpA] + SNOUR_16820 [nupC] + yufO + SNOUR_16825 [nupB] (relation type not given).
- Zinc cation is linked to the complex of SNOUR_27725 [znuC]/SNOUR_37345 [znuC] + SNOUR_27720 [znuB]/SNOUR_37350 [znuB] + SNOUR_27730 [znuA]/SNOUR_37355 [znuA] (relation type not given).
- D-Xylose is linked to the complex of SNOUR_11990 [xylG] + SNOUR_11985 [xylH] + SNOUR_06975 [xylF]/SNOUR_11995 [xylF] (relation type not given).
- AI-2/D-Ribose/D-Xylose is linked to the complex of SNOUR_28205 [rbsA]/SNOUR_41295 [rbsA] + SNOUR_28210 [rbsC]/SNOUR_41290 [rbsC] + SNOUR_28215 [rbsB]/SNOUR_32065 [rbsB]/SNOUR_41285 [rbsB] (relation type not given).
- Biotin is linked to SNOUR_27180 [bioY] (relation type not given).
- Biotin is linked to the complex of SNOUR_28640 [ecfT] + SNOUR_27180 [bioY] (relation type not given).

Genes:
- SNOUR_08030: putative sulfonate-binding protein [K15553]
- SNOUR_11655: aliphatic sulfonates family ABC transporter, substrate-binding protein [K15553]
- SNOUR_35845: ABC transporter substrate-binding protein [K15553]
- SNOUR_08020: ABC transporter permease [K15554]
- SNOUR_11665: transport system integral membrane protein [K15554]
- SNOUR_35840: binding-protein-dependent transport systems inner membrane component [K15554]
- ssuB1 (SNOUR_08025): Aliphatic sulfonates import ATP-binding protein SsuB 1 [K15555; EC 7.6.2.14]
- SNOUR_11660: putative ABC-type nitrate/taurine/sulfonate/bicarbonate transport system, ATPase component [K15555; EC 7.6.2.14]
- SNOUR_35835: putative ABC transporter ATP-binding protein [K15555; EC 7.6.2.14]
- SNOUR_35185: putative ABC transporter substrate-binding protein [K02020]
- SNOUR_35190: ABC transporter ATPase/permease [K02017; EC 7.3.2.5]
- SNOUR_13525: ThiB subfamily ABC transporter periplasmic binding protein [K02064]
- SNOUR_13520: binding-protein-dependent transport systems inner membrane component [K02063]
- fbpC (SNOUR_13515): Fe(3+) ions import ATP-binding protein FbpC [K02062; EC 7.6.2.15]
- SNOUR_13420: putative polyamine ABC transporter substrate-binding protein [K11069]
- SNOUR_13445: ABC transporter substrate-binding protein [K11069]
- SNOUR_13405: ABC transporter permease [K11070]
- SNOUR_13410: polyamine ABC-transporter integral memb rane protein [K11071]
- potA (SNOUR_13415): Spermidine/putrescine import ATP-binding protein PotA [K11072; EC 7.6.2.11]
- phnS (SNOUR_26170): Putative 2-aminoethylphosphonate-binding periplasmic protein [K11081]
- SNOUR_26165: 2-aminoethylphosphonate transport system permease phnV [K11082]
- SNOUR_26160: 2-aminoethylphosphonate transport system permease PhnU [K11083]
- phnT (SNOUR_26155): Putative 2-aminoethylphosphonate import ATP-binding protein PhnT [K11084]
- SNOUR_17070: glycine/betaine ABC transporter substrate-binding protein [K02002]
- SNOUR_32295: putative glycine betaine ABC transporter substrate-binding and permease component [K02001]
- SNOUR_17075: ABC transporter permease [K02001]
- SNOUR_17085: glycine/betaine/L-proline ABC transporter ATPase [K02000; EC 7.6.2.9]
- SNOUR_32290: glycine betaine/L-proline transport ATP binding subunit [K02000; EC 7.6.2.9]
- SNOUR_19030: amino acid ABC transporter amino acid-binding protein [K05845]
- SNOUR_21725: amino acid ABC transporter amino acid-binding protein [K05845]
- SNOUR_25830: ABC transporter substrate-binding protein [K05845]
- SNOUR_19035: ABC transporter permease [K05846]
- SNOUR_19040: binding-protein-dependent transport systems inner membrane component [K05846]
- SNOUR_21715: ABC transporter permease [K05846]
- SNOUR_21720: binding-protein-dependent transport systems inner membrane component [K05846]
- SNOUR_25835: permease membrane protein [K05846]
- SNOUR_25845: binding-protein-dependent transport systems inner membrane component [K05846]
- SNOUR_19045: glycine/betaine/L-proline ABC transporter ATPase [K05847; EC 7.6.2.9]
- SNOUR_21730: ABC transporter ATP-binding protein [K05847; EC 7.6.2.9]
- SNOUR_25840: glycine betaine/L-proline transport ATP binding subunit [K05847; EC 7.6.2.9]
- sugC (SNOUR_18160): Trehalose import ATP-binding protein SugC [K10112; EC 7.5.2.-]
- SNOUR_29280: family 1 extracellular solute-binding protein [K15770]
- SNOUR_29285: permease component of ABC-type sugar transporter [K15771]
- SNOUR_29290: putative maltose ABC transporter permease [K15772]
- SNOUR_33885: substrate binding protein [K10227]
- SNOUR_33880: ABC transporter permease [K10228]
- SNOUR_33875: integral membrane sugar transport protein [K10229]
- SNOUR_25625: sugar ABC transporter solute-binding protein [K10232]
- SNOUR_25620: integral membrane transport protein [K10233]
- SNOUR_25615: ABC-type sugar transport system, permease component [K10234]
- SNOUR_30970: ABC transporter substrate-binding protein [K10236]
- SNOUR_12015: ABC transporter substrate-binding protein [K10200]
- SNOUR_12010: ABC transporter permease [K10201]
- SNOUR_12005: binding-protein-dependent transport systems inner membrane component [K10202]
- SNOUR_04230: sugar ABC transporter substrate-binding protein [K17329]
- SNOUR_15325: maltose-binding periplasmic protein [K17329]
- SNOUR_42950: sugar ABC transporter substrate-binding protein [K17329]
- SNOUR_04225: binding-protein-dependent transport systems inner membrane component [K17330]
- SNOUR_15320: sugar transporter integral membrane protein [K17330]
- SNOUR_42945: binding-protein-dependent transport systems inner membrane component [K17330]
- SNOUR_04220: binding-protein-dependent transport systems inner membrane component [K17331]
- SNOUR_15315: ABC transporter permease [K17331]
- SNOUR_42940: binding-protein-dependent transport systems inner membrane component [K17331]
- SNOUR_06475: solute-binding protein [K17244]
- SNOUR_06480: transport system permease [K17245]
- SNOUR_06485: ABC transporter permease [K17246]
- SNOUR_16835: putative ABC-type transport system, periplasmic component/surface lipoprotein [K07335]
- SNOUR_16825: putative sugar ABC transporter permease protein [K23535]
- SNOUR_16820: sugar ABC transporter integral membrane protein [K23536]
- yufO (SNOUR_16830): putative ABC transporter ATP-binding protein [K23537]
- SNOUR_28215: ribose ABC transporter substrate-binding protein [K10439]
- SNOUR_32065: ABC-type sugar transport system, periplasmic component [K10439]
- SNOUR_41285: ABC-type sugar transport system, periplasmic component [K10439]
- SNOUR_28210: ribose ABC transporter permease/substrate-binding protein [K10440]
- SNOUR_41290: ABC transporter [K10440]
- SNOUR_28205: ABC transporter [K10441; EC 7.5.2.7]
- SNOUR_41295: ABC transporter ATP-binding protein [K10441; EC 7.5.2.7]
- SNOUR_06975: putative xylose ABC transporter substrate-binding protein [K10543]
- SNOUR_11995: putative xylose ABC transporter substrate-binding protein [K10543]
- SNOUR_11985: ABC transporter [K10544]
- SNOUR_11990: putative xylose ABC transporter ATP-binding protein [K10545; EC 7.5.2.10]
- SNOUR_18565: putative high-affinity phosphate-binding protein [K02040]
- pstS (SNOUR_32580): Phosphate-binding protein pstS 3 [K02040]
- SNOUR_18570: phosphate ABC transporter permease [K02037]
- SNOUR_18575: phosphate ABC transporter permease [K02038]
- pstB (SNOUR_18580): Phosphate import ATP-binding protein PstB [K02036; EC 7.3.2.1]
- SNOUR_10970: glutamate binding periplasmic protein [K10005]
- SNOUR_12880: putative glutamate ABC transporter substrate-binding protein [K10005]
- SNOUR_17960: ABC-type transporter, periplasmic subunit family 3 [K10005]
- SNOUR_10965: glutamate permease [K10006]
- SNOUR_12885: polar amino acid ABC transporter permease [K10006]
- SNOUR_10960: glutamate ABC transporter permease [K10007]
- SNOUR_12890: polar amino acid ABC transporter permease [K10007]
- gluA (SNOUR_12875): glutamate transporter, ATPase component [K10008; EC 7.4.2.1]
- SNOUR_17595: lipoprotein [K01999]
- SNOUR_30375: Extracellular ligand-binding receptor [K01999]
- SNOUR_30370: branched-chain amino acid ABC transporter permease [K01997]
- SNOUR_30365: branched-chain amino acid ABC transporter permease [K01998]
- livG (SNOUR_30360): High-affinity branched-chain amino acid transport ATP-binding protein LivG [K01995]
- livF (SNOUR_30355): High-affinity branched-chain amino acid transport ATP-binding protein LivF [K01996]
- SNOUR_03950: ABC-type metal ion transport system, periplasmic component/surface antigen [K02073]
- SNOUR_23935: ABC transporter substrate-binding protein [K02073]
- SNOUR_32655: ABC transporter substrate-binding protein [K02073]
- SNOUR_03940: ABC transporter permease [K02072]
- SNOUR_23940: ABC transporter [K02072]
- SNOUR_32650: binding-protein-dependent transport systems inner membrane component [K02072]
- metN2 (SNOUR_03945): Methionine import ATP-binding protein MetN 2 [K02071]
- SNOUR_23945: Methionine import ATP-binding protein MetN [K02071]
- SNOUR_32645: Methionine import ATP-binding protein MetN [K02071]
- SNOUR_15930: ABC transporter substrate-binding protein [K15580]
- SNOUR_15925: oligopeptide ABC transporter substrate-binding protein [K15581]
- SNOUR_15920: oligopeptide ABC transporter integral membrane protein [K15582]
- SNOUR_15915: Putative peptide import ATP-binding protein [K15583]
- ykfD (SNOUR_15910): Putative oligopeptide transport ATP-binding protein [K10823]
- SNOUR_10850: ABC-type Fe3+-hydroxamate transport system, periplasmic component [K25287]
- SNOUR_28880: periplasmic binding protein [K25287]
- SNOUR_31355: periplasmic binding protein [K25287]
- SNOUR_17900: periplasmic binding protein [K25286]
- SNOUR_28795: ABC transporter substrate-binding protein [K25286]
- SNOUR_40785: periplasmic binding protein [K25286]
- SNOUR_17885: ferric enterobactin transport system permease [K23186]
- SNOUR_28885: transport system permease protein [K23186]
- SNOUR_31360: ferrichrome ABC transport system permease protein [K23186]
- SNOUR_40780: ABC-type Fe3+-siderophore transport system [K23186]
- SNOUR_17890: iron ABC transporter [K23187]
- SNOUR_28890: iron-siderophore ABC transporter permease [K23187]
- SNOUR_31365: iron-siderophore uptake system transmembrane protein [K23187]
- SNOUR_40775: transport system permease [K23187]
- SNOUR_17895: ferric enterobactin transport ATP-binding protein [K23188; EC 7.2.2.17, 7.2.2.-]
- cbrD (SNOUR_28895): achromobactin siderophore transporter, ATPase subunit [K23188; EC 7.2.2.17, 7.2.2.-]
- fepC (SNOUR_31370): iron-siderophore uptake system, ATPase subunit [K23188; EC 7.2.2.17, 7.2.2.-]
- SNOUR_27730: metal transport ABC transporter substrate-binding protein [K09815]
- SNOUR_37355: hypothetical protein [K09815]
- SNOUR_27720: ABC-3 protein [K09816]
- SNOUR_37350: ABC-3 protein [K09816]
- SNOUR_27725: ABC transporter [K09817; EC 7.2.2.20]
- SNOUR_37345: ABC transporter [K09817; EC 7.2.2.20]
- SNOUR_27180: biotin synthase [K03523]
- SNOUR_28640: integral membrane protein [K16785]
- SNOUR_08890: polysaccharide ABC transporter [K09692]
- SNOUR_25525: polysaccharide ABC transporter [K09692]
- SNOUR_08885: teichoic acids export ATP-binding protein TagH (Teichoicacid-transporting ATPase) [K09693; EC 7.5.2.4]
- SNOUR_25520: ABC transporter ATP-binding protein [K09693; EC 7.5.2.4]
- SNOUR_11810: ABC transporter permease [K09813]
- SNOUR_11815: ABC transporter-like protein [K09814; EC 7.6.2.-]
- SNOUR_29195: ABC transporter permease [K18233]
- SNOUR_29200: Daunorubicin/doxorubicin resistance ATP-binding protein DrrA [K18232]
- SNOUR_25670: cell division protein [K09811]
- ftsE (SNOUR_25665): Cell division ATP-binding protein FtsE [K09812]
- SNOUR_03820: multidrug ABC transporter ATPase/permease [K18887]
- SNOUR_18375: putative ABC transporter ATP-binding protein [K18887]
- SNOUR_41360: putative ABC transporter [K18887]
- SNOUR_03825: putative ABC transporter ATP-binding protein [K18888]
- SNOUR_18370: putative ABC transporter ATP-binding protein [K18888]
- SNOUR_41355: putative ABC transporter ATP-binding protein [K18888]
- SNOUR_20645: ABC transporter, CydDC cysteine exporter (CydDC-E) family, permease/ATP-binding protein CydD [K16014]
- SNOUR_10220: Tylosin efflux system [K18230]
- SNOUR_12735: putative antibiotic resistance ABC transporter protein [K18230]
- SNOUR_41110: Tylosin resistance ATP-binding protein [K18230]

This pathway is ABC transporters - Streptomyces noursei ATCC 11455.
KEGG pathway snr02010
Class: Environmental Information Processing > Membrane transport
